Organism: Mus musculus
Category: Metabolite Pathway / Metabolic
Propagated by homology from SMP0034729

Summary:
A triglyceride (TG, triacylglycerol, TAG, or triacylglyceride) is an ester derived from glycerol and three fatty acids. Triglycerides are the main constituents of body fat in humans and other animals, as well as vegetable fat. They are also present in the blood to enable the bidirectional transference of adipose fat and blood glucose from the liver, and are a major component of human skin oils (Wikipedia). De novo biosynthesis of triglycerides is also known as the phosphatidic acid pathway, and it is mainly associated with the liver and adipose tissue. All membrane-localized enzymes are coloured dark green in the image. First, dihydroxyacetone phosphate (or glycerone phosphate) from glycolysis is used by the cytosolic enzyme glycerol-3-phosphate dehydrogenase [NAD(+)] to synthesize sn-glycerol 3-phosphate. Second, the mitochondrial outer membrane enzyme glycerol-3-phosphate acyltransferase esterifies an acyl-group to the sn-1 position of sn-glycerol 3-phosphate to form 1-acyl-sn-glycerol 3-phosphate (lysophosphatidic acid or LPA). The next three steps are localized to the endoplasmic reticulum membrane. The enzyme 1-acyl-sn-glycerol-3-phosphate acyltransferase converts LPA into phosphatidic acid (1,2-diacyl-sn-glycerol 3-phosphate) by esterifying an acyl-group to the sn-2 position of the glycerol backbone. Next, magnesium-dependent phosphatidate phosphatase catalyzes the conversion of phosphatidic acid into diacylglycerol. Last, the enzyme diacylglycerol O-acyltransferase synthesizes triacylglycerol from diacylglycerol and a fatty acyl-CoA.

Reactions:
1. NADH + Dihydroxyacetone phosphate + Hydrogen Ion => NAD + Glycerol 3-phosphate; enzyme: Glycerol-3-phosphate dehydrogenase [NAD(+)], cytoplasmic (Gpd1)
2. Eicosadienoyl-CoA + Glycerol 3-phosphate => Coenzyme A + LPA(20:2(11Z,14Z)/0:0); enzyme: Glycerol-3-phosphate acyltransferase 1, mitochondrial (Gpam)
3. Transport: LPA(20:2(11Z,14Z)/0:0) [Mitochondrial Outer Membrane] => LPA(20:2(11Z,14Z)/0:0) [Endoplasmic Reticulum Membrane]
4. Eicosatetraenoyl-CoA + LPA(20:2(11Z,14Z)/0:0) => Coenzyme A + PA(20:2(11Z,14Z)/20:4(8Z,11Z,14Z,17Z)); enzyme: 1-acyl-sn-glycerol-3-phosphate acyltransferase beta (Agpat2)
5. Water + PA(20:2(11Z,14Z)/20:4(8Z,11Z,14Z,17Z)) => DG(20:2(11Z,14Z)/20:4(8Z,11Z,14Z,17Z)/0:0) + Phosphate; enzyme: Phosphatidate phosphatase LPIN1 (Lpin1)
6. DG(20:2(11Z,14Z)/20:4(8Z,11Z,14Z,17Z)/0:0) + Eicosatetraenoyl-CoA => TG(20:2(11Z,14Z)/20:4(8Z,11Z,14Z,17Z)/20:4(8Z,11Z,14Z,17Z)) + Coenzyme A; enzyme: Diacylglycerol O-acyltransferase 1 (Dgat1)

Linked pathways:
Glycolysis via Dihydroxyacetone phosphate

Proteins:
Diacylglycerol O-acyltransferase 1 (Dgat1, Q9Z2A7); Glycerol-3-phosphate acyltransferase 1, mitochondrial (Gpam, Q61586); Phosphatidate phosphatase LPIN1 (Lpin1, Q91ZP3); 1-acyl-sn-glycerol-3-phosphate acyltransferase beta (Agpat2, Q8K3K7); Glycerol-3-phosphate dehydrogenase [NAD(+)], cytoplasmic (Gpd1, P13707)

Metabolites:
Coenzyme A; DG(20:2(11Z,14Z)/20:4(8Z,11Z,14Z,17Z)/0:0); Dihydroxyacetone phosphate; Eicosadienoyl-CoA; Eicosatetraenoyl-CoA; Glycerol 3-phosphate; Hydrogen Ion; LPA(20:2(11Z,14Z)/0:0); NAD; NADH; PA(20:2(11Z,14Z)/20:4(8Z,11Z,14Z,17Z)); Phosphate; TG(20:2(11Z,14Z)/20:4(8Z,11Z,14Z,17Z)/20:4(8Z,11Z,14Z,17Z)); Water

References:
PMID 8944226, PMID 3027100, PMID 3755721, PMID 3015943, PMID 11792863, PMID 11138012, PMID 16141072

Pathway: De Novo Triacylglycerol Biosynthesis TG(20:2(11Z,14Z)/20:4(8Z,11Z,14Z,17Z)/20:4(8Z,11Z,14Z,17Z)) (SMP0067778, PW068788)